One subsystem of Path2Models BMID000000142137, a genome-scale metabolic model of Mycoplasma gallisepticum VA94_7994-1-7P: 11 reactions and 10 genes.
The model assigns no subsystems; reactions are grouped by the KEGG pathway of their KEGG reaction, so a group may be only a fragment of its pathway. Arrows are two-way because the pipeline did not curate directions.

- D-fructofuranose 1,6-bisphosphate(4-) ⇌ D-glyceraldehyde 3-phosphate + glycerone phosphate in the intracellular. D-fructose-1,6-bisphosphate D-glyceraldehyde-3-phosphate-lyase (glycerone-phosphate-forming) (EC 4.1.2.13), encoded by HFMG94VAA_5108.
- H(+) + NADH(2-) + 3-phosphonato-D-glyceroyl phosphate(4-) ⇌ D-glyceraldehyde 3-phosphate + NAD(+) + phosphate in the intracellular. D-glyceraldehyde-3-phosphate:NAD+ oxidoreductase (phosphorylating) (EC 1.2.1.12, 1.2.1.13, 1.2.1.59), encoded by HFMG94VAA_2428 or HFMG94VAA_4390.
- glycerone phosphate ⇌ D-glyceraldehyde 3-phosphate in the intracellular. D-glyceraldehyde-3-phosphate aldose-ketose-isomerase (EC 5.3.1.1), encoded by HFMG94VAA_4511.
- sedoheptulose 7-phosphate(2-) + D-glyceraldehyde 3-phosphate ⇌ D-xylulose 5-phosphate(2-) + D-ribose 5-phosphate in the intracellular. Sedoheptulose-7-phosphate:D-glyceraldehyde-3-phosphate glycolaldehyde transferase (EC 2.2.1.1), encoded by HFMG94VAA_0201 or HFMG94VAA_4450.
- D-ribulose 5-phosphate(2-) ⇌ D-ribose 5-phosphate in the intracellular. D-ribose-5-phosphate aldose-ketose-isomerase (EC 5.3.1.20, 5.3.1.6), encoded by HFMG94VAA_1049.
- D-xylulose 5-phosphate(2-) ⇌ D-ribulose 5-phosphate(2-) in the intracellular. D-Ribulose-5-phosphate 3-epimerase (EC 5.1.3.1), encoded by HFMG94VAA_4951.
- D-xylulose 5-phosphate(2-) + D-erythrose 4-phosphate(2-) ⇌ D-glyceraldehyde 3-phosphate + beta-D-fructofuranose 6-phosphate(2-) in the intracellular. D-Fructose 6-phosphate:D-glyceraldehyde-3-phosphate glycolaldehyde transferase (EC 2.2.1.1), encoded by HFMG94VAA_0201 or HFMG94VAA_4450.
- H(+) + 3-phosphonato-D-glyceroyl phosphate(4-) + NADPH ⇌ NADP(+) + D-glyceraldehyde 3-phosphate + phosphate in the intracellular. D-glyceraldehyde-3-phosphate:NADP+ oxidoreductase (phosphorylating) (EC 1.2.1.13, 1.2.1.59), encoded by HFMG94VAA_2428 or HFMG94VAA_4390.
- H2O + D-fructofuranose 1,6-bisphosphate(4-) ⇌ beta-D-fructofuranose 6-phosphate(2-) + phosphate in the intracellular. D-Fructose-1,6-bisphosphate 1-phosphohydrolase (EC 3.1.3.11), encoded by HFMG94VAA_3665.
- D-erythrose 4-phosphate(2-) + glycerone phosphate ⇌ sedoheptulose 1,7-bisphosphate(4-) in the intracellular. Sedoheptulose 1,7-bisphosphate D-glyceraldehyde-3-phosphate-lyase (EC 4.1.2.-, 4.1.2.13), encoded by HFMG94VAA_5108.
- 3-phosphonato-D-glyceroyl phosphate(4-) + ADP ⇌ 3-phospho-D-glycerate + ATP in the intracellular. ATP:3-phospho-D-glycerate 1-phosphotransferase (EC 2.7.2.3), encoded by HFMG94VAA_2433.

Genes: HFMG94VAA_5108, HFMG94VAA_2428, HFMG94VAA_4390, HFMG94VAA_4511, HFMG94VAA_2433, HFMG94VAA_0201, HFMG94VAA_4450, HFMG94VAA_1049, HFMG94VAA_4951, HFMG94VAA_3665

Subsystem: Carbon fixation in photosynthetic organisms